Phenylalanine, tyrosine and tryptophan biosynthesis - Caulobacter sp. FWC26
KEGG pathway cauf00400
Organism: Caulobacter sp. FWC26 (Prokaryotes > Bacteria > Alphaproteobacteria > Caulobacter)
Genes are placed on KEGG's reference pathway by orthology. The organism may not use every step.
Only part of this genome's gene assignments is listed here.
Class: Metabolism > Amino acid metabolism

[Shikimate pathway, phosphoenolpyruvate + erythrose-4P => chorismate (module M00022, complete in this genome)]
1. Phosphoenolpyruvate + D-Erythrose 4-phosphate => 2-Dehydro-3-deoxy-D-arabino-heptonate 7-phosphate. Phosphoenolpyruvate + D-Erythrose 4-phosphate + H2O <=> 2-Dehydro-3-deoxy-D-arabino-heptonate 7-phosphate + Orthophosphate (R01826, EC 2.5.1.54). Catalysed by 3-deoxy-7-phosphoheptulonate synthase: CSW63_13365, CSW63_16420.
2. 2-Dehydro-3-deoxy-D-arabino-heptonate 7-phosphate => 3-Dehydroquinate. 2-Dehydro-3-deoxy-D-arabino-heptonate 7-phosphate <=> 3-Dehydroquinate + Orthophosphate (R03083, EC 4.2.3.4). Catalysed by 3-dehydroquinate synthase: CSW63_06415.
3. 3-Dehydroquinate <=> 3-Dehydroshikimate. 3-Dehydroquinate <=> 3-Dehydroshikimate + H2O (R03084, EC 4.2.1.10). Catalysed by 3-dehydroquinate dehydratase II: aroQ (CSW63_12455).
4. 3-Dehydroshikimate <=> Shikimate. Shikimate + NADP+ <=> 3-Dehydroshikimate + NADPH + H+ (R02413, EC 1.1.1.25). Catalysed by shikimate dehydrogenase: aroE (CSW63_23205).
5. Shikimate => Shikimate 3-phosphate. ATP + Shikimate <=> ADP + Shikimate 3-phosphate (R02412, EC 2.7.1.71). Catalysed by shikimate kinase: CSW63_06420.
6. Shikimate 3-phosphate <=> 5-O-(1-Carboxyvinyl)-3-phosphoshikimate. Phosphoenolpyruvate + Shikimate 3-phosphate <=> Orthophosphate + 5-O-(1-Carboxyvinyl)-3-phosphoshikimate (R03460, EC 2.5.1.19). Catalysed by 3-phosphoshikimate 1-carboxyvinyltransferase: aroA (CSW63_22310).
7. 5-O-(1-Carboxyvinyl)-3-phosphoshikimate => Chorismate. 5-O-(1-Carboxyvinyl)-3-phosphoshikimate <=> Chorismate + Orthophosphate (R01714, EC 4.2.3.5). Catalysed by chorismate synthase: CSW63_05765.

[Tryptophan biosynthesis, chorismate => tryptophan (module M00023, complete in this genome)]
1. Chorismate => Anthranilate. Chorismate + Ammonia <=> Anthranilate + Pyruvate + H2O (R00985, EC 4.1.3.27). Catalysed by anthranilate synthase component I: trpE (CSW63_12520); anthranilate synthase component II: CSW63_12530. Alternatively: Chorismate + L-Glutamine <=> Anthranilate + Pyruvate + L-Glutamate (R00986, EC 4.1.3.27). Catalysed by anthranilate synthase component I: trpE; anthranilate synthase component II: CSW63_12530.
2. Anthranilate <=> N-(5-Phospho-D-ribosyl)anthranilate. N-(5-Phospho-D-ribosyl)anthranilate + Diphosphate <=> Anthranilate + 5-Phospho-alpha-D-ribose 1-diphosphate (R01073, EC 2.4.2.18). Catalysed by anthranilate phosphoribosyltransferase: trpD (CSW63_12535).
3. N-(5-Phospho-D-ribosyl)anthranilate <=> 1-(2-Carboxyphenylamino)-1-deoxy-D-ribulose 5-phosphate (R03509, EC 5.3.1.24). Catalysed by phosphoribosylanthranilate isomerase: CSW63_02265.
4. 1-(2-Carboxyphenylamino)-1-deoxy-D-ribulose 5-phosphate <=> Indoleglycerol phosphate. 1-(2-Carboxyphenylamino)-1-deoxy-D-ribulose 5-phosphate <=> Indoleglycerol phosphate + CO2 + H2O (R03508, EC 4.1.1.48). Catalysed by indole-3-glycerol phosphate synthase: trpC (CSW63_12540).
5. Indoleglycerol phosphate <=> L-Tryptophan. L-Serine + Indoleglycerol phosphate <=> L-Tryptophan + D-Glyceraldehyde 3-phosphate + H2O (R02722, EC 4.2.1.20). Catalysed by tryptophan synthase alpha chain: CSW63_02275; tryptophan synthase beta chain: trpB (CSW63_02270).

[Phenylalanine biosynthesis, chorismate => phenylpyruvate => phenylalanine (module M00024, partly present)]
1. Chorismate <=> Prephenate. Reaction R01715.
2. Prephenate => Phenylpyruvate. Prephenate <=> Phenylpyruvate + H2O + CO2 (R01373, EC 4.2.1.51). Catalysed by prephenate dehydratase: CSW63_06775.
3. Phenylpyruvate <=> L-Phenylalanine. L-Phenylalanine + 2-Oxoglutarate <=> Phenylpyruvate + L-Glutamate (R00694, EC 2.6.1.1, 2.6.1.57, 2.6.1.9). Catalysed by aspartate aminotransferase: CSW63_10555; histidinol-phosphate aminotransferase: CSW63_15995, CSW63_17220; aromatic-amino-acid transaminase: CSW63_08030.

[Tyrosine biosynthesis, chorismate => HPP => tyrosine (module M00025, partly present)]
1. Chorismate <=> Prephenate. Reaction R01715.
2. Prephenate <=> 3-(4-Hydroxyphenyl)pyruvate. Prephenate + NAD+ <=> 3-(4-Hydroxyphenyl)pyruvate + CO2 + NADH + H+ (R01728, EC 1.3.1.12). Catalysed by cyclohexadieny/prephenate dehydrogenase: CSW63_16000.
3. 3-(4-Hydroxyphenyl)pyruvate <=> L-Tyrosine. L-Tyrosine + 2-Oxoglutarate <=> 3-(4-Hydroxyphenyl)pyruvate + L-Glutamate (R00734, EC 2.6.1.1, 2.6.1.57, 2.6.1.9). Catalysed by aspartate aminotransferase: CSW63_10555; histidinol-phosphate aminotransferase: CSW63_15995, CSW63_17220; aromatic-amino-acid transaminase: CSW63_08030.

[Tyrosine biosynthesis, chorismate => arogenate => tyrosine (module M00040, partly present)]
1. Chorismate <=> Prephenate. Reaction R01715.
2. Prephenate => L-Arogenate. Oxaloacetate + L-Arogenate <=> L-Aspartate + Prephenate (R01731, EC 2.6.1.57). Catalysed by aromatic-amino-acid transaminase: CSW63_08030.
3. L-Arogenate => L-Tyrosine. L-Arogenate + NAD+ <=> L-Tyrosine + CO2 + NADH + H+ (R00732, EC 1.3.1.43). Catalysed by cyclohexadieny/prephenate dehydrogenase: CSW63_16000.

[Further reactions]
  L-Arogenate => L-Phenylalanine. L-Arogenate <=> L-Phenylalanine + H2O + CO2 (R00691, EC 4.2.1.51). Catalysed by prephenate dehydratase: CSW63_06775.
  Indoleglycerol phosphate <=> Indole. Indoleglycerol phosphate <=> Indole + D-Glyceraldehyde 3-phosphate (R02340, EC 4.2.1.20). Catalysed by tryptophan synthase alpha chain: CSW63_02275; tryptophan synthase beta chain: trpB.
  Indole => L-Tryptophan. L-Serine + Indole <=> L-Tryptophan + H2O (R00674, EC 4.2.1.20). Catalysed by tryptophan synthase alpha chain: CSW63_02275; tryptophan synthase beta chain: trpB.
  L-Phenylalanine => L-Tyrosine. Tetrahydrobiopterin + L-Phenylalanine + Oxygen <=> Dihydrobiopterin + L-Tyrosine + H2O (R01795, EC 1.14.16.1). Catalysed by phenylalanine-4-hydroxylase: CSW63_10955.

[Modules complete in this genome]
  Shikimate pathway, phosphoenolpyruvate + erythrose-4P => chorismate (M00022)
  Tryptophan biosynthesis, chorismate => tryptophan (M00023)
